Fatty acid elongation in Methanothermus fervidus (strain ATCC 43054 / DSM 2088 / JCM 10308 / V24 S)
Subsystem of Path2Models BMID000000140311, a genome-scale metabolic model of Methanothermus fervidus (strain ATCC 43054 / DSM 2088 / JCM 10308 / V24 S). It holds 1 reaction and 1 gene.
The model assigns no subsystems; reactions are grouped by the KEGG pathway of their KEGG reaction, so a group may be only a fragment of its pathway. Arrows are two-way because the pipeline did not curate directions.

reaction | equation | compartment | EC | gene rule | PMID
MNXR343_i: butanoyl-CoA:acetyl-CoA C-butanoyltransferase | CoA + 3-oxohexanoyl-CoA ⇌ acetyl-CoA(4-) + butanoyl-CoA | intracellular | 2.3.1.155, 2.3.1.16, 2.3.1.9 | MFER_RS00420 | -